Cardiolipin Biosynthesis CL(i-14:0/19:0/21:0/24:0) (SMP0328192, PW333881)

Organism: Mus musculus
Category: Metabolite Pathway / Metabolic
Propagated by homology from PW247432

Summary:
Cardiolipin (CL) is an important component of the inner mitochondrial membrane where it constitutes about 20% of the total lipid composition. It is essential for the optimal function of numerous enzymes that are involved in mitochondrial energy metabolism (Wikipedia). Cardiolipin biosynthesis occurs mainly in the mitochondria, but there also exists an alternative synthesis route for CDP-diacylglycerol that takes place in the endoplasmic reticulum. This second route may supplement this pathway. All membrane-localized enzymes are coloured dark green in the image. First, dihydroxyacetone phosphate (or glycerone phosphate) from glycolysis is used by the cytosolic enzyme glycerol-3-phosphate dehydrogenase [NAD(+)] to synthesize sn-glycerol 3-phosphate. Second, the mitochondrial outer membrane enzyme glycerol-3-phosphate acyltransferase esterifies an acyl-group to the sn-1 position of sn-glycerol 3-phosphate to form 1-acyl-sn-glycerol 3-phosphate (lysophosphatidic acid or LPA). Third, the enzyme 1-acyl-sn-glycerol-3-phosphate acyltransferase converts LPA into phosphatidic acid (PA or 1,2-diacyl-sn-glycerol 3-phosphate) by esterifying an acyl-group to the sn-2 position of the glycerol backbone. PA is then transferred to the inner mitochondrial membrane to continue cardiolipin synthesis. Fourth, magnesium-dependent phosphatidate cytidylyltransferase catalyzes the conversion of PA into CDP-diacylglycerol. Fifth, CDP-diacylglycerol--glycerol-3-phosphate 3-phosphatidyltransferase synthesizes phosphatidylglycerophosphate (PGP). Sixth, phosphatidylglycerophosphatase and protein-tyrosine phosphatase dephosphorylates PGP to form phosphatidylglycerol (PG). Last, cardiolipin synthase catalyzes the synthesis of cardiolipin by transferring a phosphatidyl group from a second CDP-diacylglycerol to PG. It requires a divalent metal cation cofactor.

Proteins:
Glycerol-3-phosphate dehydrogenase [NAD(+)], cytoplasmic (Gpd1, P13707); Glycerol-3-phosphate dehydrogenase [NAD(+)], cytoplasmic (Gpd1, Q5DTS5); 1-Acyl-sn-glycerol-3-phosphate acyltransferase epsilon (Agpat5, Q9D1E8); 1-acyl-sn-glycerol-3-phosphate acyltransferase epsilon (Agpat5, Q8CGN6); Phosphatidate cytidylyltransferase 2 (Cds2, Q99L43); Phosphatidate cytidylyltransferase 2 (Cds2, Q6NSU1); CDP-diacylglycerol--glycerol-3-phosphate 3-phosphatidyltransferase, mitochondrial (Pgs1, Q8BHF7); CDP-diacylglycerol--glycerol-3-phosphate 3-phosphatidyltransferase, mitochondrial (Pgs1, Q8R4R7); Phosphatidylglycerophosphatase and protein-tyrosine phosphatase 1 (Ptpmt1, Q66GT5); Phosphatidylglycerophosphatase and protein-tyrosine phosphatase 1 (Ptpmt1, Q9D622); Glycerol-3-phosphate acyltransferase; Cardiolipin synthase

Genes in the diagram:
Gpam, Crls1

Metabolites:
Coenzyme A; Cytidine monophosphate; Cytidine triphosphate; Dihydroxyacetone phosphate; Glycerol 3-phosphate; Hydrogen Ion; Isotetradecanoyl-CoA; LysoPA(i-14:0/0:0); NAD; NADH; Nonadecanoyl-CoA; PG(16:0/16:0); Phosphate; Pyrophosphate; Water

Reactions among these elements:
1. Dihydroxyacetone phosphate + NADH => Glycerol 3-phosphate + NAD; enzyme: Glycerol-3-phosphate dehydrogenase [NAD(+)], cytoplasmic (Gpd1)
2. Isotetradecanoyl-CoA + Glycerol 3-phosphate => Coenzyme A + LysoPA(i-14:0/0:0); enzyme: Glycerol-3-phosphate acyltransferase

References:
PMID 3027100, PMID 3755721, PMID 3015943, PMID 1721057, PMID 16682971, PMID 16141072